Fatty acid biosynthesis in Bifidobacterium longum subsp. longum (strain BBMN68)
Subsystem of Path2Models BMID000000141387, a genome-scale metabolic model of Bifidobacterium longum subsp. longum (strain BBMN68). It holds 44 reactions and 8 genes.
The model assigns no subsystems; reactions are grouped by the KEGG pathway of their KEGG reaction, so a group may be only a fragment of its pathway. Arrows are two-way because the pipeline did not curate directions.

reaction | equation | compartment | EC | gene rule | PMID
R07763 | H(+) + 3-Oxostearoyl-[acp] + NADPH ⇌ 3-Hydroxyoctadecanoyl-[acp] + NADP(+) | intracellular | 1.1.1.100 | BBMN68_1245 or BBMN68_1558 | -
R07764 | H2O + (2E)-Octadecenoyl-[acp] ⇌ 3-Hydroxyoctadecanoyl-[acp] | intracellular | 4.2.1.134 | BBMN68_1558 | -
(3R)-3-Hydroxypalmitoyl-[acyl-carrier-protein]:NADP+ oxidoreductase | H(+) + 3-oxopalmitoyl-[acyl-carrier protein] + NADPH ⇌ (3R)-3-Hydroxypalmitoyl-[acyl-carrier protein] + NADP(+) | intracellular | 1.1.1.100, 2.3.1.85, 2.3.1.86 | BBMN68_1245 or BBMN68_1558 | -
(3R)-3-Hydroxypalmitoyl-[acyl-carrier-protein] hydro-lyase | H2O + trans-Hexadec-2-enoyl-[acp] ⇌ (3R)-3-Hydroxypalmitoyl-[acyl-carrier protein] | intracellular | 2.3.1.85, 2.3.1.86, 4.2.1.59, 4.2.1.61 | BBMN68_1558 | -
(3R)-3-Hydroxytetradecanoyl-[acyl-carrier-protein]:NADP+ oxidoreductase | H(+) + 3-Oxotetradecanoyl-[acp] + NADPH ⇌ (3R)-3-Hydroxytetradecanoyl-[acyl-carrier protein] + NADP(+) | intracellular | 1.1.1.100, 2.3.1.85, 2.3.1.86 | BBMN68_1245 or BBMN68_1558 | -
(3R)-3-Hydroxypalmitoyl-[acyl-carrier-protein] hydro-lyase | H2O + trans-Tetradec-2-enoyl-[acp] ⇌ (3R)-3-Hydroxytetradecanoyl-[acyl-carrier protein] | intracellular | 2.3.1.85, 2.3.1.86, 4.2.1.59, 4.2.1.61 | BBMN68_1558 | -
(3R)-3-Hydroxydodecanoyl-[acyl-carrier-protein]:NADP+ oxidoreductase | H(+) + 3-Oxododecanoyl-[acp] + NADPH ⇌ (R)-3-Hydroxydodecanoyl-[acp] + NADP(+) | intracellular | 1.1.1.100, 2.3.1.85, 2.3.1.86 | BBMN68_1245 or BBMN68_1558 | -
(3R)-3-Hydroxybutanoyl-[acyl-carrier-protein] hydro-lyase | H2O + trans-Dodec-2-enoyl-[acp] ⇌ (R)-3-Hydroxydodecanoyl-[acp] | intracellular | 2.3.1.85, 2.3.1.86, 4.2.1.58, 4.2.1.59, 4.2.1.60, 4.2.1.61 | BBMN68_1558 | -
(3R)-3-Hydroxydecanoyl-[acyl-carrier-protein]:NADP+ oxidoreductase | H(+) + 3-Oxodecanoyl-[acp] + NADPH ⇌ (3R)-3-Hydroxydecanoyl-[acyl-carrier protein] + NADP(+) | intracellular | 1.1.1.100, 2.3.1.85, 2.3.1.86 | BBMN68_1245 or BBMN68_1558 | -
(3R)-3-Hydroxybutanoyl-[acyl-carrier-protein] hydro-lyase | H2O + trans-Dec-2-enoyl-[acp] ⇌ (3R)-3-Hydroxydecanoyl-[acyl-carrier protein] | intracellular | 2.3.1.85, 2.3.1.86, 4.2.1.58, 4.2.1.59, 4.2.1.60, 4.2.1.61 | BBMN68_1558 | -
(3R)-3-Hydroxyoctanoyl-[acyl-carrier-protein]:NADP+ oxidoreductase | H(+) + 3-Oxooctanoyl-[acp] + NADPH ⇌ (3R)-3-Hydroxyoctanoyl-[acyl-carrier protein] + NADP(+) | intracellular | 1.1.1.100, 2.3.1.85, 2.3.1.86 | BBMN68_1245 or BBMN68_1558 | -
(3R)-3-Hydroxybutanoyl-[acyl-carrier-protein] hydro-lyase | H2O + trans-Oct-2-enoyl-[acp] ⇌ (3R)-3-Hydroxyoctanoyl-[acyl-carrier protein] | intracellular | 2.3.1.85, 2.3.1.86, 4.2.1.58, 4.2.1.59, 4.2.1.61 | BBMN68_1558 | -
(3R)-3-Hydroxyhexanoyl-[acyl-carrier-protein]:NADP+ oxidoreductase | H(+) + 3-Oxohexanoyl-[acp] + NADPH ⇌ (R)-3-Hydroxyhexanoyl-[acp] + NADP(+) | intracellular | 1.1.1.100, 2.3.1.85, 2.3.1.86 | BBMN68_1245 or BBMN68_1558 | -
(3R)-3-Hydroxybutanoyl-[acyl-carrier-protein] hydro-lyase | H2O + trans-Hex-2-enoyl-[acp] ⇌ (R)-3-Hydroxyhexanoyl-[acp] | intracellular | 2.3.1.85, 2.3.1.86, 4.2.1.58, 4.2.1.59 | BBMN68_1558 | -
(3R)-3-Hydroxybutanoyl-[acyl-carrier protein]:NADP+ oxidoreductase | H(+) + acetoacetyl-[acyl-carrier protein] + NADPH ⇌ NADP(+) + (3R)-3-Hydroxybutanoyl-[acyl-carrier protein] | intracellular | 1.1.1.100, 2.3.1.85, 2.3.1.86 | BBMN68_1245 or BBMN68_1558 | -
(3R)-3-Hydroxybutanoyl-[acyl-carrier-protein] hydro-lyase | H2O + But-2-enoyl-[acyl-carrier protein] ⇌ (3R)-3-Hydroxybutanoyl-[acyl-carrier protein] | intracellular | 4.2.1.58, 4.2.1.59 | BBMN68_1558 | -
Hexadecanoyl-[acyl-carrier protein:malonyl-CoA C-acyltransferase(decarboxylating, oxoacyl- and enoyl-reducing and thioester-hydrolysing) | H(+) + trans-Hexadec-2-enoyl-[acp] + NADPH ⇌ NADP(+) + palmitoyl-[acyl-carrier protein] | intracellular | 1.3.1.10, 2.3.1.85 | BBMN68_1558 | -
Hexadecanoyl-[acyl-carrier protein]:malonyl-CoA C-acyltransferase(decarboxylating, oxoacyl- and enoyl-reducing) | H(+) + NADH(2-) + trans-Hexadec-2-enoyl-[acp] ⇌ NAD(+) + palmitoyl-[acyl-carrier protein] | intracellular | 1.3.1.9, 2.3.1.86 | BBMN68_1558 | -
R07762 | CO(2) + 3-Oxostearoyl-[acp] + holo-[acyl-carrier protein] ⇌ carboxyacetyl-[acyl-carrier protein] + palmitoyl-[acyl-carrier protein] | intracellular | 2.3.1.179, 2.3.1.199, 2.3.1.41 | BBMN68_1558 | -
Oleoyl-[acyl-carrier protein] hydrolase | H2O + palmitoyl-[acyl-carrier protein] ⇌ H(+) + palmitate + holo-[acyl-carrier protein] | intracellular | 2.3.1.85, 3.1.2.14 | BBMN68_1558 | -
acetyl-CoA:[acyl-carrier-protein] S-acetyltransferase | CoA + acetyl-[acyl-carrier protein] ⇌ acetyl-CoA(4-) + holo-[acyl-carrier protein] | intracellular | 2.3.1.179, 2.3.1.180, 2.3.1.38, 2.3.1.41, 2.3.1.85, 2.3.1.86 | BBMN68_1558 | -
Acyl-[acyl-carrier-protein]:malonyl-[acyl-carrier-protein] C-acyltransferase (decarboxylating) | acetyl-[acyl-carrier protein] + carboxyacetyl-[acyl-carrier protein] ⇌ acetoacetyl-[acyl-carrier protein] + CO(2) + holo-[acyl-carrier protein] | intracellular | 2.3.1.179, 2.3.1.180, 2.3.1.41, 2.3.1.85, 2.3.1.86 | BBMN68_1558 | -
butyryl-[acyl-carrier protein]:malonyl-[acyl-carrier-protein] C-acyltransferase (decarboxylating) | CO(2) + 3-Oxohexanoyl-[acp] + holo-[acyl-carrier protein] ⇌ carboxyacetyl-[acyl-carrier protein] + Butyryl-[acp] | intracellular | 2.3.1.179, 2.3.1.180, 2.3.1.41, 2.3.1.85, 2.3.1.86 | BBMN68_1558 | -
Butyryl-[acyl-carrier protein]:malonyl-CoA C-acyltransferase(decarboxylating, oxoacyl- and enoyl-reducing) | H(+) + NADH(2-) + But-2-enoyl-[acyl-carrier protein] ⇌ Butyryl-[acp] + NAD(+) | intracellular | 1.3.1.9, 2.3.1.86 | BBMN68_1558 | -
Butyryl-[acyl-carrier protein]:malonyl-CoA C-acyltransferase(decarboxylating, oxoacyl- and enoyl-reducing and thioester-hydrolysing) | H(+) + But-2-enoyl-[acyl-carrier protein] + NADPH ⇌ Butyryl-[acp] + NADP(+) | intracellular | 1.3.1.10 | BBMN68_1558 | -
Tetradecanoyl-[acyl-carrier protein]:malonyl-CoA C-acyltransferase(decarboxylating, oxoacyl- and enoyl-reducing and thioester-hydrolysing) | H(+) + trans-Tetradec-2-enoyl-[acp] + NADPH ⇌ NADP(+) + myristoyl-[acyl-carrier protein] | intracellular | 1.3.1.10, 2.3.1.85 | BBMN68_1558 | -
Tetradecanoyl-[acyl-carrier protein]:malonyl-[acyl-carrier-protein] C-acyltransferase (decarboxylating) | CO(2) + 3-oxopalmitoyl-[acyl-carrier protein] + holo-[acyl-carrier protein] ⇌ carboxyacetyl-[acyl-carrier protein] + myristoyl-[acyl-carrier protein] | intracellular | 2.3.1.179, 2.3.1.180, 2.3.1.41, 2.3.1.85, 2.3.1.86 | BBMN68_1558 | -
hexanoyl-[acyl-carrier protein]:malonyl-[acyl-carrier-protein] C-acyltransferase (decarboxylating) | CO(2) + 3-Oxooctanoyl-[acp] + holo-[acyl-carrier protein] ⇌ carboxyacetyl-[acyl-carrier protein] + Hexanoyl-[acp] | intracellular | 2.3.1.179, 2.3.1.180, 2.3.1.41, 2.3.1.85, 2.3.1.86 | BBMN68_1558 | -
Hexanoyl-[acyl-carrier protein]:malonyl-CoA C-acyltransferase(decarboxylating, oxoacyl- and enoyl-reducing) | H(+) + NADH(2-) + trans-Hex-2-enoyl-[acp] ⇌ Hexanoyl-[acp] + NAD(+) | intracellular | 1.3.1.9, 2.3.1.86 | BBMN68_1558 | -
Hexanoyl-[acyl-carrier protein]:oxoacyl- and enoyl-reducing and thioester-hydrolysing) | H(+) + trans-Hex-2-enoyl-[acp] + NADPH ⇌ Hexanoyl-[acp] + NADP(+) | intracellular | 1.3.1.10, 2.3.1.85 | BBMN68_1558 | -
Dodecanoyl-[acyl-carrier protein]: malonyl-CoA C-acyltransferase(decarboxylating, oxoacyl- and enoyl-reducing and thioester-hydrolysing) | H(+) + trans-Dodec-2-enoyl-[acp] + NADPH ⇌ NADP(+) + a dodecanoyl-[acp] | intracellular | 1.3.1.10, 2.3.1.85 | BBMN68_1558 | -
dodecanoyl-[acyl-carrier-protein]:malonyl-[acyl-carrier-protein] C-acyltransferase (decarboxylating) | CO(2) + 3-Oxotetradecanoyl-[acp] + holo-[acyl-carrier protein] ⇌ carboxyacetyl-[acyl-carrier protein] + a dodecanoyl-[acp] | intracellular | 2.3.1.179, 2.3.1.180, 2.3.1.41, 2.3.1.85, 2.3.1.86 | BBMN68_1558 | -
Dodecanoyl-[acyl-carrier protein]:malonyl-CoA C-acyltransferase(decarboxylating, oxoacyl- and enoyl-reducing) | H(+) + NADH(2-) + trans-Dodec-2-enoyl-[acp] ⇌ a dodecanoyl-[acp] + NAD(+) | intracellular | 1.3.1.9, 2.3.1.86 | BBMN68_1558 | -
Octanoyl-[acyl-carrier protein]:malonyl-CoA C-acyltransferase(decarboxylating, oxoacyl- and enoyl-reducing) | H(+) + NADH(2-) + trans-Oct-2-enoyl-[acp] ⇌ NAD(+) + octanoyl-[acyl-carrier protein] | intracellular | 1.3.1.9, 2.3.1.86 | BBMN68_1558 | -
Decanoyl-[acyl-carrier protein]:malonyl-CoA C-acyltransferase(decarboxylating, oxoacyl- and enoyl-reducing) | H(+) + NADH(2-) + trans-Dec-2-enoyl-[acp] ⇌ decanoyl-[acyl-carrier protein] + NAD(+) | intracellular | 1.3.1.9, 2.3.1.86 | BBMN68_1558 | -
Decanoyl-[acyl-carrier protein]:malonyl-[acyl-carrier-protein] C-acyltransferase (decarboxylating) | CO(2) + 3-Oxododecanoyl-[acp] + holo-[acyl-carrier protein] ⇌ decanoyl-[acyl-carrier protein] + carboxyacetyl-[acyl-carrier protein] | intracellular | 2.3.1.179, 2.3.1.180, 2.3.1.41, 2.3.1.85, 2.3.1.86 | BBMN68_1558 | -
Decanoyl-[acyl-carrier protein]:malonyl-CoA C-acyltransferase(decarboxylating, oxoacyl- and enoyl-reducing and thioester-hydrolysing) | H(+) + trans-Dec-2-enoyl-[acp] + NADPH ⇌ decanoyl-[acyl-carrier protein] + NADP(+) | intracellular | 1.3.1.10, 2.3.1.85 | BBMN68_1558 | -
Octanoyl-[acyl-carrier protein]:malonyl-CoA C-acyltransferase(decarboxylating, oxoacyl- and enoyl-reducing and thioester-hydrolysing) | H(+) + trans-Oct-2-enoyl-[acp] + NADPH ⇌ NADP(+) + octanoyl-[acyl-carrier protein] | intracellular | 1.3.1.10, 2.3.1.85 | BBMN68_1558 | -
Octanoyl-[acyl-carrier protein]:malonyl-[acyl-carrier-protein] C-acyltransferase (decarboxylating) | CO(2) + 3-Oxodecanoyl-[acp] + holo-[acyl-carrier protein] ⇌ carboxyacetyl-[acyl-carrier protein] + octanoyl-[acyl-carrier protein] | intracellular | 2.3.1.179, 2.3.1.180, 2.3.1.41, 2.3.1.85, 2.3.1.86 | BBMN68_1558 | -
Tetradecanoyl-[acyl-carrier protein]:malonyl-CoA C-acyltransferase(decarboxylating, oxoacyl- and enoyl-reducing) | H(+) + NADH(2-) + trans-Tetradec-2-enoyl-[acp] ⇌ myristoyl-[acyl-carrier protein] + NAD(+) | intracellular | 1.3.1.9, 2.3.1.86 | BBMN68_1558 | -
R07765 | H(+) + NADH(2-) + (2E)-Octadecenoyl-[acp] ⇌ Octadecanoyl-[acyl-carrier protein] + NAD(+) | intracellular | 1.3.1.93 | BBMN68_1558 | -
R08163 | stearate + holo-[acyl-carrier protein] ⇌ Octadecanoyl-[acyl-carrier protein] + H2O | intracellular | 3.1.2.14 | BBMN68_1558 | -
Acetyl-CoA:carbon-dioxide ligase (ADP-forming) | H(+) + malonyl-CoA(5-) + ADP + phosphate ⇌ acetyl-CoA(4-) + ATP + bicarbonate | intracellular | 6.4.1.2 | BBMN68_1556 or BBMN68_891 | -
Palmitate:CoA ligase (AMP-forming) | diphosphate(3-) + AMP + palmitoyl-CoA ⇌ palmitate + CoA + ATP | intracellular | 6.2.1.12, 6.2.1.3 | BBMN68_1028 or BBMN68_1781 or BBMN68_369 or BBMN68_598 | -